EMBL GEMs Prevotella histicola JCM 15637 DNF00424: Arginine and proline metabolism
Organism: Prevotella histicola JCM 15637 DNF00424
9 reactions and 3 genes.
The model file names no subsystems; reactions are grouped by the subsystem or pathway that their identifiers have in BiGG, VMH, KEGG or MetaCyc, so a group may be only a fragment of its pathway.

- N-Acetyl-L-glutamate + ATP -> N-Acetyl-L-glutamyl 5-phosphate + ADP in the cytosol. Acetylglutamate kinase (EC 2.7.2.8), no gene assigned.
- N-Acetyl-L-glutamate 5-semialdehyde + NADP+ + Phosphate <-> N-Acetyl-L-glutamyl 5-phosphate + H+ + NADPH in the cytosol. N-acetyl-g-glutamyl-phosphate reductase (EC 1.2.1.38), no gene assigned.
- N2-Acetyl-L-ornithine + 2-Oxoglutarate <-> N-Acetyl-L-glutamate 5-semialdehyde + L-Glutamate in the cytosol. Acetylornithine transaminase (EC 2.6.1.11), no gene assigned.
- H2O + L-Prolinylglycine -> Glycine + L-Proline in the cytosol. Aminopeptidase (pro-gly), encoded by ACZ48L_RS01905 or ACZ48L_RS04115.
- L-Aspartate + ATP + L-Citrulline -> AMP + N(omega)-(L-Arginino)succinate + H+ + Diphosphate in the cytosol. Argininosuccinate synthase (EC 6.3.4.5), no gene assigned.
- N(omega)-(L-Arginino)succinate <-> L-Arginine + Fumarate in the cytosol. Argininosuccinate lyase (EC 4.3.2.1), no gene assigned.
- L-Arginine + H+ -> Agmatine + CO2 in the cytosol. Arginine decarboxylase (EC 4.1.1.19), encoded by speA.
- 2 ATP + L-Glutamine + H2O + Bicarbonate -> 2 ADP + Carbamoyl phosphate + L-Glutamate + 2 H+ + Phosphate in the cytosol. Carbamoyl-phosphate synthase (glutamine-hydrolysing) (EC 6.3.5.5), no gene assigned.
- H2O + NAD+ + Succinic semialdehyde -> 2 H+ + NADH + Succinate in the cytosol. Succinate-semialdehyde dehydrogenase (NAD) (EC 1.2.1.24), no gene assigned.

Genes: ACZ48L_RS01905, ACZ48L_RS04115, speA